Phenylalanine metabolism in Psychrobacter cryohalolentis
Subsystem of Psychrobacter_cryohalolentis_S28_bc23_testmultiplegenomes (TheMEMOLab/SalmonMicrobialGenomeAtlas_SMGA), a genome-scale metabolic model of Psychrobacter cryohalolentis. It holds 13 reactions and 15 genes.

- D-Erythrose 4-phosphate + Water + Phosphoenolpyruvate => 2-Dehydro-3-deoxy-D-arabino-heptonate 7-phosphate + hydrogenphosphate in the cytosol. 3-deoxy-D-arabino-heptulosonate 7-phosphate synthetase (EC 2.5.1.54), encoded by Psychrobacter_cryohalolentis_S28_bc23__testmultiplegenomes.RAST.CDS.1632.
- 2-Dehydro-3-deoxy-D-arabino-heptonate 7-phosphate => 3-Dehydroquinate + hydrogenphosphate in the cytosol. 3-dehydroquinate synthase (EC 4.2.3.4), encoded by Psychrobacter_cryohalolentis_S28_bc23__testmultiplegenomes.RAST.CDS.2341.
- 3-Dehydroquinate => 3-Dehydroshikimate + Water in the cytosol. 3-dehydroquinate dehydratase, irreversible (EC 4.2.1.10), encoded by Psychrobacter_cryohalolentis_S28_bc23__testmultiplegenomes.RAST.CDS.1596.
- 3-Dehydroshikimate + proton + Nicotinamide adenine dinucleotide phosphate - reduced <=> Nicotinamide adenine dinucleotide phosphate + Shikimate in the cytosol. shikimate dehydrogenase (EC 1.1.1.25, 1.1.1.282), encoded by Psychrobacter_cryohalolentis_S28_bc23__testmultiplegenomes.RAST.CDS.154.
- ATP + Shikimate => ADP + proton + Shikimate 5-phosphate in the cytosol. shikimate kinase (EC 2.7.1.71), encoded by Psychrobacter_cryohalolentis_S28_bc23__testmultiplegenomes.RAST.CDS.2342.
- Phosphoenolpyruvate + Shikimate 5-phosphate <=> 5-O-(1-Carboxyvinyl)-3-phosphoshikimate + hydrogenphosphate in the cytosol. 3-phosphoshikimate 1-carboxyvinyltransferase (EC 2.5.1.19), encoded by Psychrobacter_cryohalolentis_S28_bc23__testmultiplegenomes.RAST.CDS.1333 or Psychrobacter_cryohalolentis_S28_bc23__testmultiplegenomes.RAST.CDS.1333.
- 5-O-(1-Carboxyvinyl)-3-phosphoshikimate => chorismate + hydrogenphosphate in the cytosol. chorismate synthase (EC 4.2.3.5), encoded by Psychrobacter_cryohalolentis_S28_bc23__testmultiplegenomes.RAST.CDS.1770.
- chorismate => Prephenate in the cytosol. chorismate mutase (EC 5.4.99.5), encoded by Psychrobacter_cryohalolentis_S28_bc23__testmultiplegenomes.RAST.CDS.1331 or Psychrobacter_cryohalolentis_S28_bc23__testmultiplegenomes.RAST.CDS.1331.
- proton + Prephenate => Carbon dioxide + Water + keto-phenylpyruvate in the cytosol. prephenate dehydratase (EC 4.2.1.51, 4.2.1.91), encoded by Psychrobacter_cryohalolentis_S28_bc23__testmultiplegenomes.RAST.CDS.1331 or Psychrobacter_cryohalolentis_S28_bc23__testmultiplegenomes.RAST.CDS.1331.
- 2-Oxoglutarate + L-phenylalanine <=> L-glutamate + keto-phenylpyruvate in the cytosol. Phenylalanine Transaminase (EC 2.6.1.1, 2.6.1.5, 2.6.1.57), encoded by Psychrobacter_cryohalolentis_S28_bc23__testmultiplegenomes.RAST.CDS.1694 or Psychrobacter_cryohalolentis_S28_bc23__testmultiplegenomes.RAST.CDS.807 or (Psychrobacter_cryohalolentis_S28_bc23__testmultiplegenomes.RAST.CDS.2366 and Psychrobacter_cryohalolentis_S28_bc23__testmultiplegenomes.RAST.CDS.1332) or Psychrobacter_cryohalolentis_S28_bc23__testmultiplegenomes.RAST.CDS.1227.
- O2 + keto-phenylpyruvate => 2-Hydroxyphenylacetate + Carbon dioxide in the cytosol. Phenylpyruvate:Oxygen Oxidoreductase (Hydroxylating, Decarboxylating) (EC 1.13.11.27), encoded by Psychrobacter_cryohalolentis_S28_bc23__testmultiplegenomes.RAST.CDS.1692.
- O2 + L-phenylalanine + 5,6,7,8-tetrahydrobiopterin => 6,7-dihydrobiopterin + Water + L-tyrosine in the cytosol. L-Phenylalanine,tetrahydrobiopterin:oxygen oxidoreductase, encoded by Psychrobacter_cryohalolentis_S28_bc23__testmultiplegenomes.RAST.CDS.1691.
- O2 + L-phenylalanine + 5,6,7,8-tetrahydrobiopterin => 4a-hydroxytetrahydrobiopterin + L-tyrosine in the cytosol. L-Phenylalanine, Tetrahydrobiopterin:Oxygen Oxidoreductase (4-Hydroxylating), encoded by Psychrobacter_cryohalolentis_S28_bc23__testmultiplegenomes.RAST.CDS.1691.

Genes: Psychrobacter_cryohalolentis_S28_bc23__testmultiplegenomes.RAST.CDS.1331, Psychrobacter_cryohalolentis_S28_bc23__testmultiplegenomes.RAST.CDS.1770, Psychrobacter_cryohalolentis_S28_bc23__testmultiplegenomes.RAST.CDS.1632, Psychrobacter_cryohalolentis_S28_bc23__testmultiplegenomes.RAST.CDS.2341, Psychrobacter_cryohalolentis_S28_bc23__testmultiplegenomes.RAST.CDS.1596, Psychrobacter_cryohalolentis_S28_bc23__testmultiplegenomes.RAST.CDS.1691, Psychrobacter_cryohalolentis_S28_bc23__testmultiplegenomes.RAST.CDS.1694, Psychrobacter_cryohalolentis_S28_bc23__testmultiplegenomes.RAST.CDS.807, Psychrobacter_cryohalolentis_S28_bc23__testmultiplegenomes.RAST.CDS.2366, Psychrobacter_cryohalolentis_S28_bc23__testmultiplegenomes.RAST.CDS.1332, Psychrobacter_cryohalolentis_S28_bc23__testmultiplegenomes.RAST.CDS.1227, Psychrobacter_cryohalolentis_S28_bc23__testmultiplegenomes.RAST.CDS.1692, Psychrobacter_cryohalolentis_S28_bc23__testmultiplegenomes.RAST.CDS.1333, Psychrobacter_cryohalolentis_S28_bc23__testmultiplegenomes.RAST.CDS.154, Psychrobacter_cryohalolentis_S28_bc23__testmultiplegenomes.RAST.CDS.2342